AGORA2 Escherichia coli O104 H4 str 11 4632 C5: Inositol phosphate metabolism
Organism: Escherichia coli O104 H4 str 11 4632 C5
11 reactions and 10 genes.

1. 1-Phosphatidyl-1D-Myo-Inositol-3, 4-Bisphosphate 4-Phosphohydrolase, EC 3.1.3.66
   H2O + 1-phosphatidyl-1D-myo-inositol 3,4-bisphosphate(5-) => 1-phosphatidyl-1D-myo-inositol 3-phosphate(3-) + phosphate  (cytosol)
   Genes: EUOG_RS18130
   Rhea 17196; KEGG R07299

2. Inositol-1, 4, 5-Trisphosphate 3-Kinase
   ATP + 1D-myo-inositol 1,4,5-trisphosphate(6-) => ADP + H+ + 1D-myo-inositol 1,3,4,5-tetrakisphosphate(8-)  (cytosol)
   Genes: WP_000570540.1 or EUOG_RS12505
   MetaNetX MNXR101564

3. Inositol-1, 3, 4, 5-Trisphosphate 5-Phosphatase
   H2O + 1D-myo-inositol 1,3,4,5-tetrakisphosphate(8-) => 1D-myo-inositol 1,3,4-trisphosphate(6-) + phosphate  (cytosol)
   Genes: WP_000589423.1
   MetaNetX MNXR100889

4. Inositol-1, 4, 5-Trisphosphate 5-Phosphatase
   H2O + 1D-myo-inositol 1,4,5-trisphosphate(6-) => (1R,2R,3R,4R,5R,6S)-2,3,5,6-tetrahydroxy-4-(phosphonatooxy)cyclohexyl phosphate + phosphate  (cytosol)
   Genes: WP_000589423.1
   MetaNetX MNXR101565

5. Myo-Inositol 1-Phosphatase, EC 3.1.3.25
   H2O + 1D-myo-inositol 1-phosphate(2-) => myo-inositol + phosphate  (cytosol)
   Genes: EUOG_RS02895
   Rhea 27673; KEGG R01185; MetaNetX MNXR101570

6. Inositol-3, 4-Bisphosphate 4-Phosphatase, EC 3.1.3.66
   H2O + 1D-myo-Inositol 3,4-bisphosphate => 1D-myo-inositol 3-phosphate(2-) + phosphate  (cytosol)
   Genes: EUOG_RS18130
   MetaNetX MNXR100776

7. Myo-Inositol 3-Phosphatase, EC 3.1.3.25
   H2O + 1D-myo-inositol 3-phosphate(2-) => myo-inositol + phosphate  (cytosol)
   Genes: EUOG_RS02895
   Rhea 30742; KEGG R01187; MetaNetX MNXR101574

8. Myo-Inositol 4-Phosphatase, EC 3.1.3.25
   H2O + 1D-myo-inositol 4-phosphate(2-) => myo-inositol + phosphate  (cytosol)
   Genes: EUOG_RS02895
   Rhea 30738; KEGG R01186; MetaNetX MNXR101579

9. myo-Inositol-hexakisphosphate 6-phosphohydrolase
   H2O + myo-inositol hexakisphosphate(12-) <=> myo-inositol 1,3,4,5,6-pentakisphosphate(10-) + phosphate  (cytosol)
   Genes: WP_001132955.1 or EUOG_RS17255

10. Phosphatidylinositol-3,4,5-trisphosphate 3-phosphohydrolase
   H2O + 1-phosphatidyl-1D-myo-inositol 3,4,5-trisphosphate(7-) <=> phosphatidylinositol 4,5-bisphosphate + phosphate  (cytosol)
   Genes: WP_000491522.1

11. ATP:1-phosphatidyl-1D-myo-inositol-4-phosphate 5-phosphotransferase
   ATP + 1-phosphatidyl-1D-myo-inositol 4-phosphate(3-) <=> ADP + H+ + phosphatidylinositol 4,5-bisphosphate  (cytosol)
   Genes: WP_000818618.1 or WP_000193393.1